376_genome (pavan-kumar-s/community_modelling): putrescine degradation IV
Organism: an organism or community that the file does not name
4 reactions and 1 gene.

- 2 H+ + NADH + beta-Alanine ⇌ H2O + NAD + 3-Aminopropanal in the cytosol. 3-aminopropanal:NAD+ oxidoreductase (EC 1.2.1.3, 1.1.1.70), no gene assigned.
- 2-Oxoglutarate + Putrescine → L-Glutamate + 4-Aminobutanal in the cytosol. putrescine:2-oxoglutarate aminotransferase (EC 2.6.1.82), encoded by NODE_1_1345627_1344518.
- H2O + NAD + 4-Aminobutanal → 2 H+ + NADH + GABA in the cytosol. 4-aminobutanal:NAD+ 1-oxidoreductase (EC 1.2.1.3, 1.1.1.70), no gene assigned.
- 4-Aminobutanal ⇌ H2O + 1-Pyrroline in the cytosol. rxn05118 (EC 2.6.1.82), encoded by NODE_1_1345627_1344518.